A KEGG organism pathway
Organism: Bifidobacterium animalis subsp. lactis AD011 (Prokaryotes > Bacteria > Actinomycetota > Bifidobacterium) (part 1 of 4)
Derived from the reference map by orthology, which does not show that the pathway is active here.

Reaction sequence 1
1) Acetyl-[acyl-carrier protein] + Malonyl-[acyl-carrier protein] <=> Acetoacetyl-[acp]. Acetyl-[acyl-carrier protein] + Malonyl-[acyl-carrier protein] <=> Acetoacetyl-[acp] + CO2 + Acyl-carrier protein (R04355, EC 2.3.1.-). Catalysed by fatty acid synthase, bacteria type: fas (BLA_0302).
2) Acetoacetyl-[acp] <=> (3R)-3-Hydroxybutanoyl-[acyl-carrier protein]. (3R)-3-Hydroxybutanoyl-[acyl-carrier protein] + NADP+ <=> Acetoacetyl-[acp] + NADPH + H+ (R04533, EC 2.3.1.-). Catalysed by fatty acid synthase, bacteria type: fas.
3) (3R)-3-Hydroxybutanoyl-[acyl-carrier protein] <=> But-2-enoyl-[acyl-carrier protein]. (3R)-3-Hydroxybutanoyl-[acyl-carrier protein] <=> But-2-enoyl-[acyl-carrier protein] + H2O (R04428, EC 2.3.1.-). Catalysed by fatty acid synthase, bacteria type: fas.
4) But-2-enoyl-[acyl-carrier protein] <=> Butyryl-[acp]. Butyryl-[acp] + NAD+ <=> But-2-enoyl-[acyl-carrier protein] + NADH + H+ (R04429, EC 2.3.1.-). Catalysed by fatty acid synthase, bacteria type: fas.
5) Butyryl-[acp] + Malonyl-[acyl-carrier protein] <=> 3-Oxohexanoyl-[acp]. Butyryl-[acp] + Malonyl-[acyl-carrier protein] <=> 3-Oxohexanoyl-[acp] + CO2 + Acyl-carrier protein (R04952, EC 2.3.1.-). Catalysed by fatty acid synthase, bacteria type: fas.
6) 3-Oxohexanoyl-[acp] <=> (3R)-3-Hydroxyhexanoyl-[acyl-carrier protein]. (3R)-3-Hydroxyhexanoyl-[acyl-carrier protein] + NADP+ <=> 3-Oxohexanoyl-[acp] + NADPH + H+ (R04953, EC 2.3.1.-). Catalysed by fatty acid synthase, bacteria type: fas.
7) (3R)-3-Hydroxyhexanoyl-[acyl-carrier protein] <=> trans-Hex-2-enoyl-[acp]. (3R)-3-Hydroxyhexanoyl-[acyl-carrier protein] <=> trans-Hex-2-enoyl-[acp] + H2O (R04954, EC 2.3.1.-). Catalysed by fatty acid synthase, bacteria type: fas.
8) trans-Hex-2-enoyl-[acp] <=> Hexanoyl-[acp]. Hexanoyl-[acp] + NAD+ <=> trans-Hex-2-enoyl-[acp] + NADH + H+ (R04955, EC 2.3.1.-). Catalysed by fatty acid synthase, bacteria type: fas.
9) Hexanoyl-[acp] + Malonyl-[acyl-carrier protein] <=> 3-Oxooctanoyl-[acp]. Hexanoyl-[acp] + Malonyl-[acyl-carrier protein] <=> 3-Oxooctanoyl-[acp] + CO2 + Acyl-carrier protein (R04957, EC 2.3.1.-). Catalysed by fatty acid synthase, bacteria type: fas.
10) 3-Oxooctanoyl-[acp] <=> (3R)-3-Hydroxyoctanoyl-[acyl-carrier protein]. (3R)-3-Hydroxyoctanoyl-[acyl-carrier protein] + NADP+ <=> 3-Oxooctanoyl-[acp] + NADPH + H+ (R04536, EC 2.3.1.-). Catalysed by fatty acid synthase, bacteria type: fas.
11) (3R)-3-Hydroxyoctanoyl-[acyl-carrier protein] <=> trans-Oct-2-enoyl-[acp]. (3R)-3-Hydroxyoctanoyl-[acyl-carrier protein] <=> trans-Oct-2-enoyl-[acp] + H2O (R04537, EC 2.3.1.-). Catalysed by fatty acid synthase, bacteria type: fas.
12) trans-Oct-2-enoyl-[acp] <=> Octanoyl-[acp]. Octanoyl-[acp] + NAD+ <=> trans-Oct-2-enoyl-[acp] + NADH + H+ (R04958, EC 2.3.1.-). Catalysed by fatty acid synthase, bacteria type: fas.
13) Octanoyl-[acp] + Malonyl-[acyl-carrier protein] <=> 3-Oxodecanoyl-[acp]. Octanoyl-[acp] + Malonyl-[acyl-carrier protein] <=> 3-Oxodecanoyl-[acp] + CO2 + Acyl-carrier protein (R04960, EC 2.3.1.-). Catalysed by fatty acid synthase, bacteria type: fas.
14) 3-Oxodecanoyl-[acp] <=> (3R)-3-Hydroxydecanoyl-[acyl-carrier protein]. (3R)-3-Hydroxydecanoyl-[acyl-carrier protein] + NADP+ <=> 3-Oxodecanoyl-[acp] + NADPH (R04534, EC 2.3.1.-). Catalysed by fatty acid synthase, bacteria type: fas.
15) (3R)-3-Hydroxydecanoyl-[acyl-carrier protein] <=> trans-Dec-2-enoyl-[acp]. (3R)-3-Hydroxydecanoyl-[acyl-carrier protein] <=> trans-Dec-2-enoyl-[acp] + H2O (R04535, EC 2.3.1.-). Catalysed by fatty acid synthase, bacteria type: fas.
16) trans-Dec-2-enoyl-[acp] <=> Decanoyl-[acp]. Decanoyl-[acp] + NAD+ <=> trans-Dec-2-enoyl-[acp] + NADH + H+ (R04961, EC 2.3.1.-). Catalysed by fatty acid synthase, bacteria type: fas.
17) Decanoyl-[acp] + Malonyl-[acyl-carrier protein] <=> 3-Oxododecanoyl-[acp]. Decanoyl-[acp] + Malonyl-[acyl-carrier protein] <=> 3-Oxododecanoyl-[acp] + CO2 + Acyl-carrier protein (R04963, EC 2.3.1.-). Catalysed by fatty acid synthase, bacteria type: fas.
18) 3-Oxododecanoyl-[acp] <=> (3R)-3-Hydroxydodecanoyl-[acyl-carrier protein]. (3R)-3-Hydroxydodecanoyl-[acyl-carrier protein] + NADP+ <=> 3-Oxododecanoyl-[acp] + NADPH + H+ (R04964, EC 2.3.1.-). Catalysed by fatty acid synthase, bacteria type: fas.
19) (3R)-3-Hydroxydodecanoyl-[acyl-carrier protein] <=> trans-Dodec-2-enoyl-[acp]. (3R)-3-Hydroxydodecanoyl-[acyl-carrier protein] <=> trans-Dodec-2-enoyl-[acp] + H2O (R04965, EC 2.3.1.-). Catalysed by fatty acid synthase, bacteria type: fas.
20) trans-Dodec-2-enoyl-[acp] <=> Dodecanoyl-[acyl-carrier protein]. Dodecanoyl-[acyl-carrier protein] + NAD+ <=> trans-Dodec-2-enoyl-[acp] + NADH + H+ (R04724, EC 2.3.1.-). Catalysed by fatty acid synthase, bacteria type: fas.
21) Dodecanoyl-[acyl-carrier protein] + Malonyl-[acyl-carrier protein] <=> 3-Oxotetradecanoyl-[acp]. Dodecanoyl-[acyl-carrier protein] + Malonyl-[acyl-carrier protein] <=> 3-Oxotetradecanoyl-[acp] + CO2 + Acyl-carrier protein (R04726, EC 2.3.1.-). Catalysed by fatty acid synthase, bacteria type: fas.
22) 3-Oxotetradecanoyl-[acp] <=> (3R)-3-Hydroxytetradecanoyl-[acyl-carrier protein]. (3R)-3-Hydroxytetradecanoyl-[acyl-carrier protein] + NADP+ <=> 3-Oxotetradecanoyl-[acp] + NADPH + H+ (R04566, EC 2.3.1.-). Catalysed by fatty acid synthase, bacteria type: fas.
23) (3R)-3-Hydroxytetradecanoyl-[acyl-carrier protein] <=> trans-Tetradec-2-enoyl-[acp]. (3R)-3-Hydroxytetradecanoyl-[acyl-carrier protein] <=> trans-Tetradec-2-enoyl-[acp] + H2O (R04568, EC 2.3.1.-). Catalysed by fatty acid synthase, bacteria type: fas.
24) trans-Tetradec-2-enoyl-[acp] <=> Tetradecanoyl-[acp]. Tetradecanoyl-[acp] + NAD+ <=> trans-Tetradec-2-enoyl-[acp] + NADH + H+ (R04966, EC 2.3.1.-). Catalysed by fatty acid synthase, bacteria type: fas.
25) Tetradecanoyl-[acp] + Malonyl-[acyl-carrier protein] <=> 3-Oxohexadecanoyl-[acp]. Tetradecanoyl-[acp] + Malonyl-[acyl-carrier protein] <=> 3-Oxohexadecanoyl-[acp] + CO2 + Acyl-carrier protein (R04968, EC 2.3.1.-). Catalysed by fatty acid synthase, bacteria type: fas.
26) 3-Oxohexadecanoyl-[acp] <=> (3R)-3-Hydroxypalmitoyl-[acyl-carrier protein]. (3R)-3-Hydroxypalmitoyl-[acyl-carrier protein] + NADP+ <=> 3-Oxohexadecanoyl-[acp] + NADPH + H+ (R04543, EC 2.3.1.-). Catalysed by fatty acid synthase, bacteria type: fas.
27) (3R)-3-Hydroxypalmitoyl-[acyl-carrier protein] <=> trans-Hexadec-2-enoyl-[acp]. (3R)-3-Hydroxypalmitoyl-[acyl-carrier protein] <=> trans-Hexadec-2-enoyl-[acp] + H2O (R04544, EC 2.3.1.-). Catalysed by fatty acid synthase, bacteria type: fas.
28) trans-Hexadec-2-enoyl-[acp] <=> Hexadecanoyl-[acp]. Hexadecanoyl-[acp] + NAD+ <=> trans-Hexadec-2-enoyl-[acp] + NADH + H+ (R04969, EC 2.3.1.-). Catalysed by fatty acid synthase, bacteria type: fas.

Reaction sequence 2
1) beta-D-Glucose 6-phosphate <=> D-Glucono-1,5-lactone 6-phosphate. beta-D-Glucose 6-phosphate + NADP+ <=> D-Glucono-1,5-lactone 6-phosphate + NADPH + H+ (R02736, EC 1.1.1.363, 1.1.1.49). Catalysed by glucose-6-phosphate 1-dehydrogenase: zwf (BLA_1010). Alternatively: beta-D-Glucose 6-phosphate + NAD+ <=> D-Glucono-1,5-lactone 6-phosphate + NADH + H+ (R10907, EC 1.1.1.363). Catalysed by glucose-6-phosphate 1-dehydrogenase: zwf.
2) D-Glucono-1,5-lactone 6-phosphate <=> 6-Phospho-D-gluconate. D-Glucono-1,5-lactone 6-phosphate + H2O <=> 6-Phospho-D-gluconate (R02035, EC 3.1.1.31). Catalysed by 6-phosphogluconolactonase: BLA_1008.
3) 6-Phospho-D-gluconate <=> D-Ribulose 5-phosphate. 6-Phospho-D-gluconate + NADP+ <=> D-Ribulose 5-phosphate + CO2 + NADPH + H+ (R01528, EC 1.1.1.44). Catalysed by 6-phosphogluconate dehydrogenase: gnd (BLA_1007). Alternatively: 6-Phospho-D-gluconate + NAD+ <=> D-Ribulose 5-phosphate + CO2 + NADH + H+ (R10221, EC 1.1.1.343). Catalysed by 6-phosphogluconate dehydrogenase: gnd.
4) D-Ribulose 5-phosphate <=> D-Xylulose 5-phosphate (R01529, EC 5.1.3.1). Catalysed by ribulose-phosphate 3-epimerase: rpe (BLA_1313).
5) From the product of step 3: D-Ribulose 5-phosphate <=> D-Ribose 5-phosphate. D-Ribose 5-phosphate <=> D-Ribulose 5-phosphate (R01056, EC 5.3.1.6). Catalysed by ribose 5-phosphate isomerase A: rpiA (BLA_0399).
6) D-Ribose 5-phosphate + D-Xylulose 5-phosphate <=> Sedoheptulose 7-phosphate + D-Glyceraldehyde 3-phosphate. Sedoheptulose 7-phosphate + D-Glyceraldehyde 3-phosphate <=> D-Ribose 5-phosphate + D-Xylulose 5-phosphate (R01641, EC 2.2.1.1). Catalysed by transketolase: tkt (BLA_1357).
7) Sedoheptulose 7-phosphate + D-Glyceraldehyde 3-phosphate <=> D-Erythrose 4-phosphate + D-Fructose 6-phosphate (R08575, EC 2.2.1.2). Catalysed by transaldolase: tal (BLA_1358).
8) D-Erythrose 4-phosphate + D-Xylulose 5-phosphate <=> D-Fructose 6-phosphate + D-Glyceraldehyde 3-phosphate. D-Fructose 6-phosphate + D-Glyceraldehyde 3-phosphate <=> D-Erythrose 4-phosphate + D-Xylulose 5-phosphate (R01067, EC 2.2.1.1). Catalysed by transketolase: tkt.
9) D-Fructose 6-phosphate <=> alpha-D-Glucose 6-phosphate. alpha-D-Glucose 6-phosphate <=> D-Fructose 6-phosphate (R13199, EC 5.3.1.9). Catalysed by glucose-6-phosphate isomerase: pgi (BLA_0279).
10) alpha-D-Glucose 6-phosphate <=> beta-D-Glucose 6-phosphate (R02739, EC 5.3.1.9). Catalysed by glucose-6-phosphate isomerase: pgi.

Reaction sequence 3
1) Pyruvate <=> (S)-2-Acetolactate. (S)-2-Acetolactate + CO2 <=> 2 Pyruvate (R00226, EC 2.2.1.6). Catalysed by acetolactate synthase I/II/III large subunit: ilvB (BLA_0264); acetolactate synthase I/III small subunit: ilvN (BLA_0263).
2) (S)-2-Acetolactate <=> 3-Hydroxy-3-methyl-2-oxobutanoic acid (R05071, EC 1.1.1.86). Catalysed by ketol-acid reductoisomerase: ilvC (BLA_0138).
3) 3-Hydroxy-3-methyl-2-oxobutanoic acid => (R)-2,3-Dihydroxy-3-methylbutanoate. (R)-2,3-Dihydroxy-3-methylbutanoate + NADP+ <=> 3-Hydroxy-3-methyl-2-oxobutanoic acid + NADPH + H+ (R04440, EC 1.1.1.86). Catalysed by ketol-acid reductoisomerase: ilvC.
- Alternative to steps 2-3: (S)-2-Acetolactate => (R)-2,3-Dihydroxy-3-methylbutanoate. (R)-2,3-Dihydroxy-3-methylbutanoate + NADP+ <=> (S)-2-Acetolactate + NADPH + H+ (R04439, EC 1.1.1.86). Catalysed by ketol-acid reductoisomerase: ilvC.
4) (R)-2,3-Dihydroxy-3-methylbutanoate <=> 3-Methyl-2-oxobutanoic acid. (R)-2,3-Dihydroxy-3-methylbutanoate <=> 3-Methyl-2-oxobutanoic acid + H2O (R04441, EC 4.2.1.9). Catalysed by dihydroxy-acid dehydratase: ilvD (BLA_1157).
5) 3-Methyl-2-oxobutanoic acid <=> L-Valine. L-Valine + 2-Oxoglutarate <=> 3-Methyl-2-oxobutanoic acid + L-Glutamate (R01214, EC 2.6.1.42). Catalysed by branched-chain amino acid aminotransferase: ilvE (BLA_1413).
6) New starting compound: 2-Oxobutanoate <=> (S)-2-Aceto-2-hydroxybutanoate. Pyruvate + 2-Oxobutanoate <=> (S)-2-Aceto-2-hydroxybutanoate + CO2 (R08648, EC 2.2.1.6). Catalysed by acetolactate synthase I/II/III large subunit: ilvB; acetolactate synthase I/III small subunit: ilvN.
7) (S)-2-Aceto-2-hydroxybutanoate <=> (R)-3-Hydroxy-3-methyl-2-oxopentanoate (R05069, EC 1.1.1.86). Catalysed by ketol-acid reductoisomerase: ilvC.
8) (R)-3-Hydroxy-3-methyl-2-oxopentanoate => (R)-2,3-Dihydroxy-3-methylpentanoate. (R)-2,3-Dihydroxy-3-methylpentanoate + NADP+ <=> (R)-3-Hydroxy-3-methyl-2-oxopentanoate + NADPH + H+ (R05068, EC 1.1.1.86). Catalysed by ketol-acid reductoisomerase: ilvC.
9) (R)-2,3-Dihydroxy-3-methylpentanoate <=> (S)-3-Methyl-2-oxopentanoic acid. (R)-2,3-Dihydroxy-3-methylpentanoate <=> (S)-3-Methyl-2-oxopentanoic acid + H2O (R05070, EC 4.2.1.9). Catalysed by dihydroxy-acid dehydratase: ilvD.
10) (S)-3-Methyl-2-oxopentanoic acid <=> L-Isoleucine. L-Isoleucine + 2-Oxoglutarate <=> (S)-3-Methyl-2-oxopentanoic acid + L-Glutamate (R02199, EC 2.6.1.42). Catalysed by branched-chain amino acid aminotransferase: ilvE.

Reaction sequence 4
1) 5-Phospho-alpha-D-ribose 1-diphosphate + L-Glutamine <=> 5-Phosphoribosylamine. 5-Phosphoribosylamine + Diphosphate + L-Glutamate <=> L-Glutamine + 5-Phospho-alpha-D-ribose 1-diphosphate + H2O (R01072, EC 2.4.2.14). Catalysed by amidophosphoribosyltransferase: purF (BLA_1128).
2) 5-Phosphoribosylamine <=> 5'-Phosphoribosylglycinamide. ATP + 5-Phosphoribosylamine + Glycine <=> ADP + Orthophosphate + 5'-Phosphoribosylglycinamide (R04144, EC 6.3.4.13). Catalysed by phosphoribosylamine---glycine ligase: purD (BLA_1126).
3) 5'-Phosphoribosylglycinamide <=> 5'-Phosphoribosyl-N-formylglycinamide. Formate + ATP + 5'-Phosphoribosylglycinamide <=> ADP + Orthophosphate + 5'-Phosphoribosyl-N-formylglycinamide (R06974, EC 6.3.1.21). Catalysed by phosphoribosylglycinamide formyltransferase 2: purT (BLA_1142).
4) 5'-Phosphoribosyl-N-formylglycinamide <=> 2-(Formamido)-N1-(5'-phosphoribosyl)acetamidine. ATP + 5'-Phosphoribosyl-N-formylglycinamide + L-Glutamine + H2O <=> ADP + Orthophosphate + 2-(Formamido)-N1-(5'-phosphoribosyl)acetamidine + L-Glutamate (R04463, EC 6.3.5.3). Catalysed by phosphoribosylformylglycinamidine synthase: BLA_1140.
5) 2-(Formamido)-N1-(5'-phosphoribosyl)acetamidine <=> Aminoimidazole ribotide. ATP + 2-(Formamido)-N1-(5'-phosphoribosyl)acetamidine <=> ADP + Orthophosphate + Aminoimidazole ribotide (R04208, EC 6.3.3.1). Catalysed by phosphoribosylformylglycinamidine cyclo-ligase: purM (BLA_1127).
6) Aminoimidazole ribotide <=> 5-Carboxyamino-1-(5-phospho-D-ribosyl)imidazole. ATP + Aminoimidazole ribotide + HCO3- <=> ADP + Orthophosphate + 5-Carboxyamino-1-(5-phospho-D-ribosyl)imidazole (R07404, EC 6.3.4.18). Catalysed by 5-(carboxyamino)imidazole ribonucleotide synthase: purK (BLA_1122).
7) 5-Carboxyamino-1-(5-phospho-D-ribosyl)imidazole <=> 1-(5-Phospho-D-ribosyl)-5-amino-4-imidazolecarboxylate (R07405, EC 5.4.99.18). Catalysed by 5-(carboxyamino)imidazole ribonucleotide mutase: purE (BLA_1121).
8) 1-(5-Phospho-D-ribosyl)-5-amino-4-imidazolecarboxylate <=> 1-(5'-Phosphoribosyl)-5-amino-4-(N-succinocarboxamide)-imidazole. ATP + 1-(5-Phospho-D-ribosyl)-5-amino-4-imidazolecarboxylate + L-Aspartate <=> ADP + Orthophosphate + 1-(5'-Phosphoribosyl)-5-amino-4-(N-succinocarboxamide)-imidazole (R04591, EC 6.3.2.6). Catalysed by phosphoribosylaminoimidazole-succinocarboxamide synthase: purC (BLA_1141).
9) 1-(5'-Phosphoribosyl)-5-amino-4-(N-succinocarboxamide)-imidazole <=> 1-(5'-Phosphoribosyl)-5-amino-4-imidazolecarboxamide. 1-(5'-Phosphoribosyl)-5-amino-4-(N-succinocarboxamide)-imidazole <=> Fumarate + 1-(5'-Phosphoribosyl)-5-amino-4-imidazolecarboxamide (R04559, EC 4.3.2.2). Catalysed by adenylosuccinate lyase: purB (BLA_1172).
10) 1-(5'-Phosphoribosyl)-5-amino-4-imidazolecarboxamide <=> 1-(5'-Phosphoribosyl)-5-formamido-4-imidazolecarboxamide. 10-Formyltetrahydrofolate + 1-(5'-Phosphoribosyl)-5-amino-4-imidazolecarboxamide <=> Tetrahydrofolate + 1-(5'-Phosphoribosyl)-5-formamido-4-imidazolecarboxamide (R04560, EC 2.1.2.3). Catalysed by phosphoribosylaminoimidazolecarboxamide formyltransferase / IMP cyclohydrolase: purH (BLA_1335).
11) 1-(5'-Phosphoribosyl)-5-formamido-4-imidazolecarboxamide <=> IMP. IMP + H2O <=> 1-(5'-Phosphoribosyl)-5-formamido-4-imidazolecarboxamide (R01127, EC 3.5.4.10). Catalysed by phosphoribosylaminoimidazolecarboxamide formyltransferase / IMP cyclohydrolase: purH.

Reaction sequence 5
1) L-Aspartate <=> 4-Phospho-L-aspartate. ATP + L-Aspartate <=> ADP + 4-Phospho-L-aspartate (R00480, EC 2.7.2.4). Catalysed by aspartate kinase: askA (BLA_0203).
2) 4-Phospho-L-aspartate <=> L-Aspartate 4-semialdehyde. L-Aspartate 4-semialdehyde + Orthophosphate + NADP+ <=> 4-Phospho-L-aspartate + NADPH + H+ (R02291, EC 1.2.1.11). Catalysed by aspartate-semialdehyde dehydrogenase: asd (BLA_0205).
3) L-Aspartate 4-semialdehyde <=> (2S,4S)-4-Hydroxy-2,3,4,5-tetrahydrodipicolinate. L-Aspartate 4-semialdehyde + Pyruvate <=> (2S,4S)-4-Hydroxy-2,3,4,5-tetrahydrodipicolinate + H2O (R10147, EC 4.3.3.7). Catalysed by 4-hydroxy-tetrahydrodipicolinate synthase: dapA (BLA_0534).
4) (2S,4S)-4-Hydroxy-2,3,4,5-tetrahydrodipicolinate <=> 2,3,4,5-Tetrahydrodipicolinate. 2,3,4,5-Tetrahydrodipicolinate + NAD+ + H2O <=> (2S,4S)-4-Hydroxy-2,3,4,5-tetrahydrodipicolinate + NADH + H+ (R04198, EC 1.17.1.8). Catalysed by 4-hydroxy-tetrahydrodipicolinate reductase: dapB (BLA_0535). Alternatively: 2,3,4,5-Tetrahydrodipicolinate + NADP+ + H2O <=> (2S,4S)-4-Hydroxy-2,3,4,5-tetrahydrodipicolinate + NADPH + H+ (R04199, EC 1.17.1.8). Catalysed by 4-hydroxy-tetrahydrodipicolinate reductase: dapB.
5) 2,3,4,5-Tetrahydrodipicolinate <=> N-Succinyl-2-L-amino-6-oxoheptanedioate. Succinyl-CoA + 2,3,4,5-Tetrahydrodipicolinate + H2O <=> CoA + N-Succinyl-2-L-amino-6-oxoheptanedioate (R04365, EC 2.3.1.117). Catalysed by 2,3,4,5-tetrahydropyridine-2,6-dicarboxylate N-succinyltransferase: BLA_1073.
6) N-Succinyl-2-L-amino-6-oxoheptanedioate <=> N-Succinyl-LL-2,6-diaminoheptanedioate. N-Succinyl-LL-2,6-diaminoheptanedioate + 2-Oxoglutarate <=> N-Succinyl-2-L-amino-6-oxoheptanedioate + L-Glutamate (R04475, EC 2.6.1.17). Catalysed by acetylornithine/N-succinyldiaminopimelate aminotransferase: argD (BLA_1248).
7) N-Succinyl-LL-2,6-diaminoheptanedioate <=> LL-2,6-Diaminoheptanedioate. N-Succinyl-LL-2,6-diaminoheptanedioate + H2O <=> Succinate + LL-2,6-Diaminoheptanedioate (R02734, EC 3.5.1.18). Catalysed by succinyl-diaminopimelate desuccinylase: dapE (BLA_0286).
8) LL-2,6-Diaminoheptanedioate <=> meso-2,6-Diaminoheptanedioate (R02735, EC 5.1.1.7). Catalysed by diaminopimelate epimerase: dapF (BLA_0839).
9) meso-2,6-Diaminoheptanedioate <=> L-Lysine. meso-2,6-Diaminoheptanedioate <=> L-Lysine + CO2 (R00451, EC 4.1.1.20). Catalysed by diaminopimelate decarboxylase: lysA (BLA_0617).

Reaction sequence 6 (genes listed for only part of it)
1) L-Aspartate <=> 4-Phospho-L-aspartate. Reaction R00480 (askA), as in step 1 of reaction sequence 5.
2) 4-Phospho-L-aspartate <=> L-Aspartate 4-semialdehyde. Reaction R02291 (asd), as in step 2 of reaction sequence 5.
3) L-Aspartate 4-semialdehyde <=> L-Homoserine. L-Homoserine + NAD+ <=> L-Aspartate 4-semialdehyde + NADH + H+ (R01773, EC 1.1.1.3). Catalysed by homoserine dehydrogenase: thrA (BLA_0616). Alternatively: L-Homoserine + NADP+ <=> L-Aspartate 4-semialdehyde + NADPH + H+ (R01775, EC 1.1.1.3). Catalysed by homoserine dehydrogenase: thrA.
4) L-Homoserine <=> O-Succinyl-L-homoserine. Succinyl-CoA + L-Homoserine <=> CoA + O-Succinyl-L-homoserine (R01777, EC 2.3.1.46). Catalysed by homoserine O-succinyltransferase/O-acetyltransferase: metA (BLA_0637).
5) O-Succinyl-L-homoserine <=> L-Cystathionine. O-Succinyl-L-homoserine + L-Cysteine <=> L-Cystathionine + Succinate (R03260, EC 2.5.1.48). Catalysed by cystathionine gamma-synthase: metB (BLA_1095).
6) From the product of step 3: L-Homoserine <=> O-Phospho-L-homoserine. ATP + L-Homoserine <=> ADP + O-Phospho-L-homoserine (R01771, EC 2.7.1.39). Catalysed by homoserine kinase: thrB (BLA_0615).
7) O-Phospho-L-homoserine <=> L-Cystathionine. Reaction R13363. No gene is listed for this step.
8) L-Cystathionine <=> L-Homocysteine. L-Cystathionine + H2O <=> L-Homocysteine + Ammonia + Pyruvate (R01286, EC 4.4.1.13). Catalysed by cysteine-S-conjugate beta-lyase: metC (BLA_0411); cysteine-S-conjugate beta-lyase: BLA_0975.
9) L-Homocysteine <=> L-Methionine. 5-Methyltetrahydropteroyltri-L-glutamate + L-Homocysteine <=> Tetrahydropteroyltri-L-glutamate + L-Methionine (R04405, EC 2.1.1.14). Catalysed by 5-methyltetrahydropteroyltriglutamate--homocysteine methyltransferase: metE (BLA_1400).

Reaction sequence 7
1) L-Glutamine <=> Carbamoyl phosphate. 2 ATP + L-Glutamine + HCO3- + H2O <=> 2 ADP + Orthophosphate + L-Glutamate + Carbamoyl phosphate (R00575, EC 6.3.5.5). Catalysed by carbamoyl-phosphate synthase large subunit: carB (BLA_1154); carbamoyl-phosphate synthase small subunit: carA (BLA_1153).
2) Carbamoyl phosphate <=> N-Carbamoyl-L-aspartate. Carbamoyl phosphate + L-Aspartate <=> Orthophosphate + N-Carbamoyl-L-aspartate (R01397, EC 2.1.3.2). Catalysed by aspartate carbamoyltransferase catalytic subunit: pyrB (BLA_1396); aspartate carbamoyltransferase regulatory subunit: pyrI (BLA_1395).
3) N-Carbamoyl-L-aspartate <=> (S)-Dihydroorotate. (S)-Dihydroorotate + H2O <=> N-Carbamoyl-L-aspartate (R01993, EC 3.5.2.3). Catalysed by dihydroorotase: pyrC (BLA_1394).
4) (S)-Dihydroorotate <=> Orotate. (S)-Dihydroorotate + Quinone <=> Orotate + Hydroquinone (R01868, EC 1.3.5.2). Catalysed by dihydroorotate dehydrogenase: BLA_0559. Alternatively: (S)-Dihydroorotate + NAD+ <=> Orotate + H+ + NADH (R01869, EC 1.3.1.14). Catalysed by dihydroorotate dehydrogenase electron transfer subunit: pyrK (BLA_1392); dihydroorotate dehydrogenase (NAD+) catalytic subunit: pyrD (BLA_1391).
5) Orotate + 5-Phospho-alpha-D-ribose 1-diphosphate <=> Orotidine 5'-phosphate. Orotidine 5'-phosphate + Diphosphate <=> Orotate + 5-Phospho-alpha-D-ribose 1-diphosphate (R01870, EC 2.4.2.10). Catalysed by orotate phosphoribosyltransferase: pyrE (BLA_0674), pyrE (BLA_1390).
6) Orotidine 5'-phosphate <=> UMP. Orotidine 5'-phosphate <=> UMP + CO2 (R00965, EC 4.1.1.23). Catalysed by orotidine-5'-phosphate decarboxylase: pyrF (BLA_1155), pyrF (BLA_1393).

Reaction sequence 8
1) Oxaloacetate + Acetyl-CoA <=> Citrate. Citrate + CoA <=> Acetyl-CoA + H2O + Oxaloacetate (R00351, EC 2.3.3.1). Catalysed by citrate synthase: gltA (BLA_1071).
2) Citrate <=> Isocitrate. Citrate <=> cis-Aconitate + H2O (R01325, EC 4.2.1.3). Catalysed by aconitate hydratase: acnA (BLA_0712). Then: Isocitrate <=> cis-Aconitate + H2O (R01900, EC 4.2.1.3). Catalysed by aconitate hydratase: acnA. Alternatively: Citrate <=> Isocitrate (R01324, EC 4.2.1.3). Catalysed by aconitate hydratase: acnA.
3) Isocitrate <=> 2-Oxoglutarate. Isocitrate + NADP+ <=> Oxalosuccinate + NADPH + H+ (R01899, EC 1.1.1.42). Catalysed by isocitrate dehydrogenase: BLA_1290. Then: Oxalosuccinate <=> 2-Oxoglutarate + CO2 (R00268, EC 1.1.1.42). Catalysed by isocitrate dehydrogenase: BLA_1290. Alternatively: Isocitrate + NADP+ <=> 2-Oxoglutarate + CO2 + NADPH + H+ (R00267, EC 1.1.1.42). Catalysed by isocitrate dehydrogenase: BLA_1290.

Reaction sequence 9
1) D-Fructose 6-phosphate <=> D-Glucosamine 6-phosphate. L-Glutamine + D-Fructose 6-phosphate <=> L-Glutamate + D-Glucosamine 6-phosphate (R00768, EC 2.6.1.16). Catalysed by glutamine---fructose-6-phosphate transaminase (isomerizing): glmS (BLA_1086).
2) D-Glucosamine 6-phosphate <=> alpha-D-Glucosamine 1-phosphate. alpha-D-Glucosamine 1-phosphate <=> D-Glucosamine 6-phosphate (R02060, EC 5.4.2.10). Catalysed by phosphoglucosamine mutase: glmM (BLA_0531).
3) alpha-D-Glucosamine 1-phosphate <=> N-Acetyl-alpha-D-glucosamine 1-phosphate. Acetyl-CoA + alpha-D-Glucosamine 1-phosphate <=> CoA + N-Acetyl-alpha-D-glucosamine 1-phosphate (R05332, EC 2.3.1.157). Catalysed by bifunctional UDP-N-acetylglucosamine pyrophosphorylase / glucosamine-1-phosphate N-acetyltransferase: glmU (BLA_1269).
4) N-Acetyl-alpha-D-glucosamine 1-phosphate <=> UDP-N-acetyl-alpha-D-glucosamine. UTP + N-Acetyl-alpha-D-glucosamine 1-phosphate <=> Diphosphate + UDP-N-acetyl-alpha-D-glucosamine (R00416, EC 2.7.7.23). Catalysed by bifunctional UDP-N-acetylglucosamine pyrophosphorylase / glucosamine-1-phosphate N-acetyltransferase: glmU.
5) UDP-N-acetyl-alpha-D-glucosamine <=> UDP-N-acetyl-3-(1-carboxyvinyl)-D-glucosamine. Phosphoenolpyruvate + UDP-N-acetyl-alpha-D-glucosamine <=> UDP-N-acetyl-3-(1-carboxyvinyl)-D-glucosamine + Orthophosphate (R00660, EC 2.5.1.7). Catalysed by UDP-N-acetylglucosamine 1-carboxyvinyltransferase: murA (BLA_0233).
6) UDP-N-acetyl-3-(1-carboxyvinyl)-D-glucosamine <=> UDP-N-acetylmuramate. UDP-N-acetylmuramate + NAD+ <=> UDP-N-acetyl-3-(1-carboxyvinyl)-D-glucosamine + NADH + H+ (R03191, EC 1.3.1.98). Catalysed by UDP-N-acetylmuramate dehydrogenase: murB (BLA_0345). Alternatively: UDP-N-acetylmuramate + NADP+ <=> UDP-N-acetyl-3-(1-carboxyvinyl)-D-glucosamine + NADPH + H+ (R03192, EC 1.3.1.98). Catalysed by UDP-N-acetylmuramate dehydrogenase: murB.

Reaction sequence 10
1) Glycerone phosphate <=> D-Glyceraldehyde 3-phosphate. D-Glyceraldehyde 3-phosphate <=> Glycerone phosphate (R01015, EC 5.3.1.1). Catalysed by triosephosphate isomerase (TIM): tpiA (BLA_1365).
2) D-Glyceraldehyde 3-phosphate <=> 3-Phospho-D-glyceroyl phosphate. D-Glyceraldehyde 3-phosphate + Orthophosphate + NAD+ <=> 3-Phospho-D-glyceroyl phosphate + NADH + H+ (R01061, EC 1.2.1.12). Catalysed by glyceraldehyde 3-phosphate dehydrogenase (phosphorylating): gap (BLA_0740).
3) 3-Phospho-D-glyceroyl phosphate <=> 3-Phospho-D-glycerate. ATP + 3-Phospho-D-glycerate <=> ADP + 3-Phospho-D-glyceroyl phosphate (R01512, EC 2.7.2.3). Catalysed by phosphoglycerate kinase: pgk (BLA_1366).
4) 3-Phospho-D-glycerate <=> 2-Phospho-D-glycerate. 2-Phospho-D-glycerate <=> 3-Phospho-D-glycerate (R01518, EC 5.4.2.11). Catalysed by 2,3-bisphosphoglycerate-dependent phosphoglycerate mutase: gpm (BLA_0423), BLA_1274.
5) 2-Phospho-D-glycerate <=> Phosphoenolpyruvate. 2-Phospho-D-glycerate <=> Phosphoenolpyruvate + H2O (R00658, EC 4.2.1.11). Catalysed by enolase 1/2/3: eno (BLA_1030).
6) Phosphoenolpyruvate <=> Pyruvate. ATP + Pyruvate <=> ADP + Phosphoenolpyruvate (R00200, EC 2.7.1.40). Catalysed by pyruvate kinase: pyk (BLA_1494).

Reaction sequence 11
1) L-Glutamate <=> N-Acetyl-L-glutamate. Acetyl-CoA + L-Glutamate <=> CoA + N-Acetyl-L-glutamate (R00259, EC 2.3.1.1). Catalysed by glutamate N-acetyltransferase / amino-acid N-acetyltransferase: argJ (BLA_1246); N-acetylglutamate synthase: BLA_1389.
2) N-Acetyl-L-glutamate <=> N-Acetyl-L-glutamate 5-phosphate. ATP + N-Acetyl-L-glutamate <=> ADP + N-Acetyl-L-glutamate 5-phosphate (R02649, EC 2.7.2.8). Catalysed by acetylglutamate kinase: argB (BLA_1247).
3) N-Acetyl-L-glutamate 5-phosphate <=> N-Acetyl-L-glutamate 5-semialdehyde. N-Acetyl-L-glutamate 5-semialdehyde + Orthophosphate + NADP+ <=> N-Acetyl-L-glutamate 5-phosphate + NADPH + H+ (R03443, EC 1.2.1.38). Catalysed by N-acetyl-gamma-glutamyl-phosphate reductase: argC (BLA_1245).
4) N-Acetyl-L-glutamate 5-semialdehyde <=> N-Acetylornithine. N-Acetylornithine + 2-Oxoglutarate <=> N-Acetyl-L-glutamate 5-semialdehyde + L-Glutamate (R02283, EC 2.6.1.11). Catalysed by acetylornithine/N-succinyldiaminopimelate aminotransferase: argD.
5) N-Acetylornithine <=> L-Ornithine. N-Acetylornithine + L-Glutamate <=> L-Ornithine + N-Acetyl-L-glutamate (R02282, EC 2.3.1.35). Catalysed by glutamate N-acetyltransferase / amino-acid N-acetyltransferase: argJ.

Reaction sequence 12
1) D-Galactose <=> alpha-D-Galactose (R10619, EC 5.1.3.3). Catalysed by aldose 1-epimerase: BLA_0743.
2) alpha-D-Galactose <=> alpha-D-Galactose 1-phosphate. ATP + alpha-D-Galactose <=> ADP + alpha-D-Galactose 1-phosphate (R01092, EC 2.7.1.6). Catalysed by galactokinase: galK (BLA_0555).
3) alpha-D-Galactose 1-phosphate + UDP-glucose <=> UDP-alpha-D-galactose + D-Glucose 1-phosphate. UDP-glucose + alpha-D-Galactose 1-phosphate <=> D-Glucose 1-phosphate + UDP-alpha-D-galactose (R00955, EC 2.7.7.12). Catalysed by UDPglucose--hexose-1-phosphate uridylyltransferase: galT (BLA_0556).
4) UDP-alpha-D-galactose <=> UDP-glucose. UDP-glucose <=> UDP-alpha-D-galactose (R00291, EC 5.1.3.2). Catalysed by UDP-glucose 4-epimerase: galE (BLA_0437).

Reaction sequence 13
1) 3-Methyl-2-oxobutanoic acid + Acetyl-CoA <=> alpha-Isopropylmalate. alpha-Isopropylmalate + CoA <=> Acetyl-CoA + 3-Methyl-2-oxobutanoic acid + H2O (R01213, EC 2.3.3.13). Catalysed by 2-isopropylmalate synthase: leuA (BLA_0207).
2) alpha-Isopropylmalate => (2R,3S)-3-Isopropylmalate. alpha-Isopropylmalate <=> 2-Isopropylmaleate + H2O (R03968, EC 4.2.1.33). Catalysed by 3-isopropylmalate/(R)-2-methylmalate dehydratase large subunit: leuC (BLA_0229); 3-isopropylmalate/(R)-2-methylmalate dehydratase small subunit: leuD (BLA_0230). Then: (2R,3S)-3-Isopropylmalate <=> 2-Isopropylmaleate + H2O (R04001, EC 4.2.1.33). Catalysed by 3-isopropylmalate/(R)-2-methylmalate dehydratase large subunit: leuC; 3-isopropylmalate/(R)-2-methylmalate dehydratase small subunit: leuD.
3) (2R,3S)-3-Isopropylmalate <=> 4-Methyl-2-oxopentanoate. (2R,3S)-3-Isopropylmalate + NAD+ <=> (2S)-2-Isopropyl-3-oxosuccinate + NADH + H+ (R04426, EC 1.1.1.85). Catalysed by 3-isopropylmalate dehydrogenase: leuB (BLA_0567). Then: 4-Methyl-2-oxopentanoate + CO2 <=> (2S)-2-Isopropyl-3-oxosuccinate (R01652). Non-enzymatic.

Reaction sequence 14
1) D-Glucose 1-phosphate <=> dTDP-glucose. dTTP + D-Glucose 1-phosphate <=> Diphosphate + dTDP-glucose (R02328, EC 2.7.7.24). Catalysed by glucose-1-phosphate thymidylyltransferase: rfbA (BLA_0581).
2) dTDP-glucose <=> dTDP-4-oxo-6-deoxy-D-glucose. dTDP-glucose <=> dTDP-4-oxo-6-deoxy-D-glucose + H2O (R06513, EC 4.2.1.46). Catalysed by dTDP-glucose 4,6-dehydratase: rfbB (BLA_0583).
3) dTDP-4-oxo-6-deoxy-D-glucose <=> dTDP-4-dehydro-beta-L-rhamnose (R06514, EC 5.1.3.13). Catalysed by dTDP-4-dehydrorhamnose 3,5-epimerase/reductase: BLA_0582.
4) dTDP-4-dehydro-beta-L-rhamnose <=> dTDP-L-rhamnose. dTDP-L-rhamnose + NADP+ <=> dTDP-4-dehydro-beta-L-rhamnose + NADPH + H+ (R02777, EC 1.1.1.133). Catalysed by dTDP-4-dehydrorhamnose 3,5-epimerase/reductase: BLA_0582.

Reaction sequence 15
1) 5-(2-Hydroxyethyl)-4-methylthiazole <=> 4-Methyl-5-(2-phosphooxyethyl)thiazole. ATP + 5-(2-Hydroxyethyl)-4-methylthiazole <=> ADP + 4-Methyl-5-(2-phosphooxyethyl)thiazole (R04448, EC 2.7.1.50). Catalysed by hydroxyethylthiazole kinase: thiM (BLA_0814).

Name of this pathway: Metabolic pathways - Bifidobacterium animalis subsp. lactis AD011
KEGG pathway bla01100
Class: Pathway map
